Vitamin B6 metabolism in Staphylococcus epidermidis
Subsystem of 1282.4634 (emmamglass/Bacterial_Pathogens_GENRE_Database), a genome-scale metabolic model of Staphylococcus epidermidis. It holds 8 reactions and 9 genes.
The model file names no subsystems; reactions are grouped by the subsystem or pathway that their identifiers have in BiGG, VMH, KEGG or MetaCyc, so a group may be only a fragment of its pathway.
The model names genes by KEGG entries, such as sep:SE0349. These are probably homologs, not this organism's own genes.

reaction | equation | compartment | EC | gene rule | PMID
2.7.1.35 (Plastidal) | Pyridoxol + ATP ⇌ Pyridoxine phosphate + ADP + H+ | cytosol | 2.7.1.-, 2.7.1.35 | sep:SE0349 or rsk:RSKD131_0231 | -
2.7.1.35 (Plastidal) | PM + ATP ⇌ Pyridoxamine phosphate + ADP + H+ | cytosol | 2.7.1.35 | sep:SE0349 or rsk:RSKD131_0231 | -
NAD-dependent threonine 4-phosphate dehydrogenase | 4-(Phosphonooxy)-threonine + NAD ⇌ 2-Amino-3-oxo-4-phosphonooxybutyrate + NADH + H+ | cytosol | 1.1.1.262 | rhj:HZY79_12550 | -
rxn05116 | H+ + 2-Amino-3-oxo-4-phosphonooxybutyrate → 3-Amino-2-oxopropyl phosphate + CO2 | cytosol | - | rhj:HZY79_12550 | -
PYRIDOXINE-4-DEHYDROGENASE-RXN | NADP + Pyridoxol ⇌ NADPH + H+ + Pyridoxal | cytosol | 1.1.1.65 | hae:halTADL_0521 or eda:GWR55_17120 | -
Rxnbwi-11.D | Pyridoxal + ATP ⇌ ADP + Pyridoxal phosphate + H+ | cytosol | 2.7.1.35 | sep:SE0349 or rsk:RSKD131_0231 | -
R07456 | Pyridoxal phosphate + L-Glutamate → L-Glutamine + Glyceraldehyde3-phosphate + D-Ribulose5-phosphate | cytosol | - | ser:SERP0159 or tme:Tmel_1859 or ser:SERP0158 | -
O-Phospho-4-hydroxy-L-threonine phospho-lyase (adding water) | H2O + 4-(Phosphonooxy)-threonine → 4-Hydroxy-L-threonine + Phosphate | cytosol | 4.2.3.1 | ser:SERP0898 | -